One subsystem of AGORA 1.03 Acinetobacter junii SH205, a genome-scale metabolic model of Acinetobacter junii SH205: 9 reactions and 8 genes.

1. Ferrochelatase, Cytosol
   Fe2+ + Protoporphyrin -> 2 H+ + Protoheme  (cytosol)
   Genes: 575587.3.peg.2441

2. Heme O synthase, EC 2.5.1.-
   Farnesyl diphosphate + H2O + Protoheme -> Heme O + Diphosphate  (cytosol)
   Genes: 575587.3.peg.443

3. glutamate-1-semialdehyde aminotransferase, EC 5.4.3.8
   L-Glutamate 1-semialdehyde <-> 5-Amino-4-oxopentanoate  (cytosol)
   Genes: 575587.3.peg.286

4. Porphobilinogen Synthase, EC 4.2.1.24
   2 5-Amino-4-oxopentanoate -> 2 H2O + H+ + Porphobilinogen  (cytosol)
   Genes: 575587.3.peg.1523

5. Hydroxymethylbilane Synthase, EC 2.5.1.61, 4.3.1.8
   H2O + 4 Porphobilinogen -> Hydroxymethylbilane + 4 Ammonium  (cytosol)
   Genes: 575587.3.peg.2327

6. Uroporphyrinogen-Iii Synthase, EC 4.2.1.75
   Hydroxymethylbilane -> H2O + Uroporphyrinogen III  (cytosol)
   Genes: 575587.3.peg.2328

7. Uroporphyrinogen Decarboxylase (Uroporphyrinogen Iii), EC 4.1.1.37
   4 H+ + Uroporphyrinogen III -> 4 CO2 + Coproporphyrinogen III  (cytosol)
   Genes: 575587.3.peg.361

8. Coproporphyrinogen Oxidase (O2 Required), EC 1.3.3.3
   Coproporphyrinogen III + 2 H+ + O2 -> 2 CO2 + 2 H2O + Protoporphyrinogen IX  (cytosol)
   Genes: 575587.3.peg.2080

9. uroporphyrinogen decarboxylase (uroporphyrinogen I)
   UroporphyrinogenI + 4 H+ -> 4 CO2 + Coproporphyrinogen I  (cytosol)
   Genes: 575587.3.peg.361

Subsystem: Heme synthesis